Non-homologous end-joining - Amycolatopsis sp. FBCC-B4732
KEGG pathway aprt03450
Organism: Amycolatopsis sp. FBCC-B4732 (Prokaryotes > Bacteria > Actinomycetota > Amycolatopsis)
The steps and any description are KEGG's general ones. This genome's genes are matched to them by orthology.
Only part of this genome's gene assignments is listed here.
Class: Genetic Information Processing > Replication and repair

## Genes
ligD (MUY14_17835): non-homologous end-joining DNA ligase [K01971; EC 6.5.1.1]
MUY14_16495: Ku protein [K10979]
